Reactions with no subsystem in [Roseburia] sp. CAG:309 (metagenomic species pangenome msp_1490) (part 2 of 2)
Subsystem of Gut microbiome atlas model msp_1490, a genome-scale metabolic model of [Roseburia] sp. CAG:309 (metagenomic species pangenome msp_1490). It holds 382 reactions.

184. murein D,D-endopeptidase (murein5px4p) (periplasm) (rxn08897)
   H2O + two disacharide linked murein units, pentapeptide crosslinked tetrapeptide (A2pm->D-ala) (middle of chain) <=> two linked disacharide pentapeptide and tetrapeptide murein units (uncrosslinked, middle of chain)  (cytosol)

185. ATP:5-dehydro-2-deoxy-D-gluconate 6-phosphotransferase (rxn03932), EC 2.7.1.92
   ATP + DKH <=> ADP + DKHP  (cytosol)

186. L-serine:NADP+ 3-oxidoreductase (rxn04137), EC 1.1.1.276
   NADPH + H+ + 2-Aminomalonate semialdehyde => NADP + L-Serine  (cytosol)

187. Phosphatidylserine syntase (Ecoli) (rxn10111), EC 2.7.8.8
   L-Serine + CDP-diacylglycerol => CMP + phosphatidylserine (Ecoli)  (cytosol)

188. Phosphatidylserine decarboxylase (Ecoli) (rxn10110), EC 4.1.1.65
   H+ + phosphatidylserine (Ecoli) => CO2 + Phosphatidylethanolamine (Ecoli)  (cytosol)

189. L-iditol:NAD+ 2-oxidoreductase (rxn04943), EC 1.1.1.14
   NADH + H+ + L-Sorbose => NAD + L-Iditol  (cytosol)

190. 5'-ribonucleotide phosphohydrolase (rxn05050), EC 3.1.3.5
   H2O + 5'-Ribonucleotide => Phosphate + H+ + Ribonucleoside  (cytosol)

191. FACOAL140(ISO) (rxn05247), EC 6.2.1.3
   ATP + CoA + H+ + fa1 => PPi + AMP + fa1coa  (cytosol)

192. FACOAL150(anteiso) (rxn05248), EC 6.2.1.3
   ATP + CoA + H+ + fa4 => PPi + AMP + fa4coa  (cytosol)

193. FACOAL150(ISO) (rxn05249), EC 6.2.1.3
   ATP + CoA + H+ + fa3 => PPi + AMP + fa3coa  (cytosol)

194. FACOAL160(ISO) (rxn05250), EC 6.2.1.3
   ATP + CoA + H+ + fa6 => PPi + AMP + fa6coa  (cytosol)

195. FACOAL170(anteiso) (rxn05251), EC 6.2.1.3
   ATP + CoA + H+ + fa12 => PPi + AMP + fa12coa  (cytosol)

196. FACOAL170(ISO) (rxn05252), EC 6.2.1.3
   ATP + CoA + H+ + fa11 => PPi + AMP + fa11coa  (cytosol)

197. APSPTi (rxn05256), EC 1.8.4.10
   APS + trdrd => AMP + Sulfite + trdox  (cytosol)

198. cysteine synthase (Thiosulfate) (rxn05733), EC 4.2.99.8, 2.5.1.47, 2.5.1.49
   H2S2O3 + O-Acetyl-L-serine + trdrd => Acetate + Sulfite + L-Cysteine + trdox  (cytosol)

199. O-Acetylhomoserine succinate-lyase (adding cysteine) (rxn03382), EC 2.5.1.48
   Selenocysteine + O-Acetylhomoserine <=> Acetate + H+ + Selenocystathionine  (cytosol)

200. Selenocystathionine Lysteine-lyase (deaminating) (rxn03374), EC 4.4.1.1
   H2O + Selenocystathionine <=> NH3 + 2-Oxobutyrate + Selenocysteine  (cytosol)

201. Chloride:hydrogen-peroxide oxidoreductase (rxn05762), EC 1.11.1.10
   H2O2 + 2 Cl- + 2 RH <=> 2 H2O + 2 RCl  (cytosol)

202. rxn05778, EC 1.4.1.1, 1.4.1.2, 1.4.1.3, 1.4.1.4, 1.4.1.5, 1.4.1.7, 1.4.1.8, 1.4.1.9, 1.4.1.10, 1.4.1.12, 1.4.1.15, 1.4.1.19, 1.4.1.20
   NADH + NH3 + 2-Oxo acid => H2O + NAD + alpha-Amino acid  (cytosol)

203. rxn05779, EC 1.4.1.1, 1.4.1.2, 1.4.1.3, 1.4.1.4, 1.4.1.5, 1.4.1.7, 1.4.1.8, 1.4.1.9, 1.4.1.10, 1.4.1.12, 1.4.1.15, 1.4.1.19, 1.4.1.20
   NADPH + NH3 + 2-Oxo acid => H2O + NADP + alpha-Amino acid  (cytosol)

204. Secondary_alcohol:NAD+ oxidoreductase (rxn05872), EC 1.1.1.1
   NADH + H+ + Ketone => NAD + Secondary alcohol  (cytosol)

205. Orthophosphoric-monoester phosphohydrolase (alkaline optimum) (rxn05874), EC 3.1.3.1, 3.1.3.2
   H2O + Phosphate monoester => Phosphate + Alcohol + H+  (cytosol)

206. Dethiobiotin:sulfur sulfurtransferase (rxn05927), EC 2.8.1.6
   2 S-Adenosyl-L-methionine + S + Dethiobiotin => 2 L-Methionine + BIOT + 2 5'-Deoxyadenosine  (cytosol)

207. L-Histidinal:NAD+ oxidoreductase (rxn05934), EC 1.1.1.23
   2 NADH + H+ + L-Histidine => H2O + 2 NAD + L-Histidinal  (cytosol)

208. 2-Lysophosphatidylcholine acylhydrolase (rxn05962), EC 3.1.1.5
   2 H2O + Lecithin => 2 Carboxylic acid + 2 H+ + Glycerophosphocholine  (cytosol)

209. NADH:ubiquinone oxidoreductase (rxn06108), EC 1.6.5.3
   NADH + H+ + Q => NAD + QH2  (cytosol)

210. Protein glutamine amidohydrolase (rxn06194), EC 3.5.1.44
   H2O + Protein glutamine => NH3 + Protein glutamate  (cytosol)

211. N-Acyl-D-glucosamine 6-phosphate 2-epimerase (rxn06240), EC 5.1.3.9
   N-Acyl-D-mannosamine 6-phosphate <=> N-Acyl-D-glucosamine 6-phosphate  (cytosol)

212. rxn06285, EC 2.1.1.72
   S-Adenosyl-L-methionine + DNA adenine => S-Adenosyl-homocysteine + H+ + DNA 6-methylaminopurine  (cytosol)

213. tRNA-uridine uracilmutase (rxn06298), EC 5.4.99.12
   tRNA uridine => tRNA pseudouridine  (cytosol)

214. alpha-L-fucoside fucohydrolase (rxn06328), EC 3.2.1.51
   H2O + alpha-L-Fucoside => Alcohol + L-Fucose  (cytosol)

215. ADP-D-ribosyl-[dinitrogen reductase] ADPribosylhydrolase (rxn06381), EC 3.2.2.24
   H2O + ADP-D-ribosyl-[dinitrogen reductase] <=> ADP-D-ribose + [Dinitrogen reductase]  (cytosol)

216. rxn06394, EC 3.2.1.18
   H2O + GM3 => Neu5Ac + LacCer  (cytosol)

217. tRNA-guanine:queuine tRNA-ribosyltransferase (rxn06485), EC 2.4.2.29
   Base Q + tRNA guanine => H+ + Guanine + tRNA queuine  (cytosol)

218. (S)-2-haloacid halidohydrolase (rxn06500), EC 3.8.1.2, 3.8.1.10
   H2O + (S)-2-Haloacid <=> 2 H+ + Halide + (R)-2-Hydroxyacid  (cytosol)

219. UDPglucose:poly(glycerol-phosphate) alpha-D-glucosyltransferase (rxn06565), EC 2.4.1.52
   UDP-glucose + (Glycerophosphate)n <=> UDP + alpha-D-Glucosylpoly(glycerol phosphate)  (cytosol)

220. S-(2-Hydroxyacyl)glutathione hydrolase (rxn06584), EC 3.1.2.6
   H2O + S-(2-Hydroxyacyl)glutathione => GSH + 2-Hydroxy carboxylate  (cytosol)

221. Aminoacyl-tRNA aminoacylhydrolase (rxn06624), EC 3.1.1.29
   H2O + N-Substituted aminoacyl-tRNA => H+ + tRNA + N-Substituted amino acid  (cytosol)

222. RNA-3'-phosphate:RNA ligase (cyclizing, AMP-forming) (rxn06634), EC 6.5.1.4
   ATP + RNA 3'-terminal-phosphate <=> PPi + AMP + RNA terminal-2',3'-cyclic-phosphate  (cytosol)

223. 2'-Deoxyribonucleoside diphosphate:oxidized-thioredoxin (rxn06641), EC 1.17.4.1
   trdrd + Ribonucleoside diphosphate => H2O + 2'-Deoxyribonucleoside diphosphate + trdox  (cytosol)

224. 2'-Deoxyribonucleoside triphosphate:oxydized-thioredoxin (rxn06648), EC 1.17.4.2
   Ribonucleoside triphosphate + trdrd => H2O + 2'-Deoxyribonucleoside triphosphate + trdox  (cytosol)

225. Digalactosyl-diacylglycerol galactohydrolase (rxn06701), EC 3.2.1.22
   H2O + DGDG => Galactose + MGDG  (cytosol)

226. rxn06760, EC 3.2.1.18
   H2O + GD1a => Neu5Ac + GM1  (cytosol)

227. D-Galactosyl-N-acetyl-D-galactosaminyl-(N-acetylneuraminyl)-D- (rxn06751), EC 3.2.1.23
   H2O + GM1 => Galactose + GM2  (cytosol)

228. rxn06752, EC 3.2.1.18
   H2O + GM2 => Neu5Ac + GA2  (cytosol)

229. Cyanoglycoside glucohydrolase (rxn06823), EC 3.2.1.21
   H2O + Cyanoglycoside => D-Glucose + Cyanohydrin  (cytosol)

230. rxn06889, EC 1.1.1.1
   cis-3-Chloro-2-propene-1-ol => 2 H+ + cis-3-Chloroallyl aldehyde  (cytosol)

231. rubredoxin:superoxide oxidoreductase (rxn06958), EC 1.15.1.2
   2 H+ + O2- + Reduced rubredoxin <=> H2O2 + Oxidized rubredoxin  (cytosol)

232. rxn07056, EC 3.5.1.1, 3.5.1.2, 3.5.1.3, 3.5.1.4, 3.5.1.5, 3.5.1.6, 3.5.1.12, 3.5.1.19, 3.5.1.20, 3.5.1.29, 3.5.1.30, 3.5.1.35, 3.5.1.38, 3.5.1.42, 3.5.1.43, 3.5.1.44
   H2O + Amide => NH3 + Carboxylic acid  (cytosol)

233. rxn07059, EC 3.5.3.5, 3.5.3.6, 3.5.3.9, 3.5.3.12, 3.5.3.13
   NH3 + Amide => H2O + H+ + Amidines  (cytosol)

234. alpha-D-glucuronate:N-acetyl-beta-D-galactosaminyl-(1->4)-beta-D- (rxn07241), EC 2.4.1.226
   UDPglucuronate + N-Acetyl-beta-D-galactosaminyl-(1->4)-beta-D- glucuronosylproteoglycan <=> UDP + beta-D-Glucuronosyl-(1->3)-N-acetyl-beta-D-galactosaminyl-(1->4)- beta-D-glucuronosylproteoglycan  (cytosol)

235. rxn07846, EC 4.6.1.-
   2 GTP <=> 2 PPi + cdiGMP  (cytosol)

236. 3-oxoacyl-[acyl-carrier-protein] reductase (n-C12:1) (rxn07987), EC 1.1.1.100
   NADPH + H+ + 3-oxo-cis-dodec-5-enoyl-[acyl-carrier protein] => NADP + (R)-3-hydroxy-cis-dodec-5-enoyl-[acyl-carrier protein]  (cytosol)

237. 3-oxoacyl-[acyl-carrier-protein] reductase (n-C14:1) (rxn07989), EC 1.1.1.100
   NADPH + H+ + 3-oxo-cis-myristol-7-eoyl-[acyl-carrier protein] => NADP + (R)-3-hydroxy-cis-myristol-7-eoyl-[acyl-carrier protein]  (cytosol)

238. 3-oxoacyl-[acyl-carrier-protein] reductase (n-C16:1) (rxn07991), EC 1.1.1.100
   NADPH + H+ + 3-oxo-cis-palm-9-eoyl-[acyl-carrier protein] => NADP + (R)-3-hydroxy-cis-palm-9-eoyl-[acyl-carrier protein]  (cytosol)

239. 3-oxoacyl-[acyl-carrier-protein] reductase (n-C18:0) (rxn07992), EC 1.1.1.100
   NADPH + H+ + 3-Oxooctadecanoyl-[acyl-carrier protein] => NADP + R-3-Hydroxyoctadecanoyl-acyl-carrierprotein-  (cytosol)

240. 3-oxoacyl-[acyl-carrier-protein] reductase (n-C18:1) (rxn07993), EC 1.1.1.100
   NADPH + H+ + 3-oxo-cis-vacc-11-enoyl-[acyl-carrier protein] => NADP + (R)-3-hydroxy-cis-vacc-11-enoyl-[acyl-carrier protein]  (cytosol)

241. 3-oxoacyl-[acyl-carrier-protein] reductase (n-C4:0) (rxn07994), EC 1.1.1.100
   NADPH + H+ + Acetoacetyl-ACP => NADP + (R)-3-Hydroxyacyl-[acyl-carrier protein]  (cytosol)

242. N-acetyl-D-galactosamine 1-phosphatase (periplasm) (rxn08035), EC 3.1.3.10
   H2O + N-Acetyl-D-galactosamine 1-phosphate => Phosphate + H+ + N-Acetyl-D-chondrosamine  (cytosol)

243. N-acetyl-D-glucosamine 1-phosphatase (periplasm) (rxn08038), EC 3.1.3.10
   H2O + N-Acetyl-D-glucosamine1-phosphate => Phosphate + H+ + N-Acetyl-D-glucosamine  (cytosol)

244. Biotin synthase (rxn08180), EC 2.8.1.6
   S-Adenosyl-L-methionine + S + Dethiobiotin => L-Methionine + H+ + BIOT + 5'-Deoxyadenosine  (cytosol)

245. diacylglycerol kinase (n-C12:0) (rxn08294), EC 2.7.1.107
   ATP + 1,2-Diacyl-sn-glycerol didodecanoyl => ADP + 1,2-didodecanoyl-sn-glycerol 3-phosphate  (cytosol)

246. diacylglycerol kinase (n-C14:0) (rxn08295), EC 2.7.1.107
   ATP + 1,2-Diacyl-sn-glycerol ditetradecanoyl => ADP + 1,2-ditetradecanoyl-sn-glycerol 3-phosphate  (cytosol)

247. diacylglycerol kinase (n-C14:1) (rxn08296), EC 2.7.1.107
   ATP + 1,2-Diacyl-sn-glycerol ditetradec-7-enoyl => ADP + 1,2-ditetradec-7-enoyl-sn-glycerol 3-phosphate  (cytosol)

248. diacylglycerol kinase (n-C16:0) (rxn08297), EC 2.7.1.107
   ATP + 1,2-Diacyl-sn-glycerol dihexadecanoyl => ADP + 1,2-dihexadecanoyl-sn-glycerol 3-phosphate  (cytosol)

249. diacylglycerol kinase (n-C16:1) (rxn08298), EC 2.7.1.107
   ATP + 1,2-Diacyl-sn-glycerol dihexadec-9-enoyl => ADP + 1,2-dihexadec-9-enoyl-sn-glycerol 3-phosphate  (cytosol)

250. diacylglycerol kinase (n-C18:0) (rxn08299), EC 2.7.1.107
   ATP + 1,2-Diacyl-sn-glycerol dioctadecanoyl => ADP + 1,2-dioctadecanoyl-sn-glycerol 3-phosphate  (cytosol)

251. diacylglycerol kinase (n-C18:1) (rxn08300), EC 2.7.1.107
   ATP + 1,2-Diacyl-sn-glycerol dioctadec-11-enoyl => ADP + 1,2-dioctadec-11-enoyl-sn-glycerol 3-phosphate  (cytosol)

252. fatty-acyl-ACP hydrolase (rxn08435), EC 3.1.2.14
   H2O + Tetradecenoyl-ACP => H+ + ACP + tetradecenoate  (cytosol)

253. fatty-acyl-ACP hydrolase (rxn08437), EC 3.1.2.14
   H2O + Hexadecenoyl-ACP => H+ + ACP + hexadecenoate  (cytosol)

254. fatty-acid-CoA ligase (decanoate transport via vectoral Co-A coupling) (rxn08448), EC 6.2.1.3
   ATP + CoA + H+ + Decanoate => PPi + AMP + Decanoyl-CoA  (cytosol)

255. fatty-acid-CoA ligase (hexanoate transport via vectoral Co-A coupling) (rxn08456), EC 6.2.1.3
   ATP + CoA + H+ + Hexanoate => PPi + AMP + Hexanoyl-CoA  (cytosol)

256. fatty-acid-CoA ligase (octanoate transport via vectoral Co-A coupling) (rxn08457), EC 6.2.1.3
   ATP + CoA + H+ + octanoate => PPi + AMP + Octanoyl-CoA  (cytosol)

257. D-galactose 1-phosphatase (rxn08571), EC 3.1.3.10
   H2O + D-Galactose 1-phosphate => Phosphate + H+ + Galactose  (cytosol)

258. Glycerophosphodiester phosphodiesterase (Glycerophosphoserine) (rxn08668), EC 3.1.4.46
   H2O + Glycerophosphoserine => L-Serine + Glycerol-3-phosphate  (cytosol)

259. Lysophospholipase L1 (2-acylglycerophosphoethanolamine, n-C12:0) (periplasm) (rxn08803), EC 3.1.1.5
   H2O + 1-Acyl-sn-glycero-3-phosphoethanolamine dodecanoyl => H+ + Glycerophosphoethanolamine + ddca  (cytosol)

260. Lysophospholipase L1 (2-acylglycerophosphoethanolamine, n-C14:0) (periplasm) (rxn08804), EC 3.1.1.5
   H2O + 1-Acyl-sn-glycero-3-phosphoethanolamine tetradecanoyl => H+ + Glycerophosphoethanolamine + Myristic acid  (cytosol)

261. Lysophospholipase L1 (2-acylglycerophosphoethanolamine, n-C14:1) (periplasm) (rxn08805), EC 3.1.1.5
   H2O + 1-Acyl-sn-glycero-3-phosphoethanolamine tetradec-7-enoyl => H+ + Glycerophosphoethanolamine + tetradecenoate  (cytosol)

262. Lysophospholipase L1 (2-acylglycerophosphoethanolamine, n-C16:0) (periplasm) (rxn08806), EC 3.1.1.5
   H2O + 1-Acyl-sn-glycero-3-phosphoethanolamine hexadecanoyl => H+ + Palmitate + Glycerophosphoethanolamine  (cytosol)

263. Lysophospholipase L1 (2-acylglycerophosphoethanolamine, n-C16:1) (periplasm) (rxn08807), EC 3.1.1.5
   H2O + 1-Acyl-sn-glycero-3-phosphoethanolamine hexadec-9-enoyl => H+ + Glycerophosphoethanolamine + hexadecenoate  (cytosol)

264. Lysophospholipase L1 (2-acylglycerophosphoethanolamine, n-C18:0) (periplasm) (rxn08808), EC 3.1.1.5
   H2O + H+ + L-2-Lysophosphatidylethanolamine => Glycerophosphoethanolamine + ocdca  (cytosol)

265. Lysophospholipase L1 (2-acylglycerophosphoethanolamine, n-C18:1) (periplasm) (rxn08809), EC 3.1.1.5
   H2O + L-2-Lysophosphatidylethanolamine => H+ + Glycerophosphoethanolamine + octadecenoate  (cytosol)

266. Lysophospholipase L1 (2-acylglycerophosphoglycerol, n-C12:0) (periplasm) (rxn08810), EC 3.1.1.5
   H2O + 1-Acyl-sn-glycero-3-phosphoglycerol dodecanoyl => H+ + ddca + Glycerophosphoglycerol  (cytosol)

267. Glycerophosphodiester phosphodiesterase (Glycerophosphoglycerol) (rxn08669), EC 3.1.4.46
   H2O + Glycerophosphoglycerol => Glycerol-3-phosphate + Glycerol  (cytosol)

268. Lysophospholipase L1 (2-acylglycerophosphoglycerol, n-C14:0) (periplasm) (rxn08811), EC 3.1.1.5
   H2O + 1-Acyl-sn-glycero-3-phosphoglycerol tetradecanoyl => H+ + Glycerophosphoglycerol + Myristic acid  (cytosol)

269. Lysophospholipase L1 (2-acylglycerophosphoglycerol, n-C14:1) (periplasm) (rxn08812), EC 3.1.1.5
   H2O + 1-Acyl-sn-glycero-3-phosphoglycerol tetradec-7-enoyl => H+ + Glycerophosphoglycerol + tetradecenoate  (cytosol)

270. Lysophospholipase L1 (2-acylglycerophosphoglycerol, n-C16:0) (periplasm) (rxn08813), EC 3.1.1.5
   H2O + 1-Acyl-sn-glycero-3-phosphoglycerol hexadecanoyl => H+ + Palmitate + Glycerophosphoglycerol  (cytosol)

271. Lysophospholipase L1 (2-acylglycerophosphoglycerol, n-C16:1) (periplasm) (rxn08814), EC 3.1.1.5
   H2O + 1-Acyl-sn-glycero-3-phosphoglycerol hexadec-9-enoyl => H+ + Glycerophosphoglycerol + hexadecenoate  (cytosol)

272. Lysophospholipase L1 (2-acylglycerophosphoglycerol, n-C18:0) (periplasm) (rxn08815), EC 3.1.1.5
   H2O + 1-Acyl-sn-glycero-3-phosphoglycerol octadecanoyl => H+ + ocdca + Glycerophosphoglycerol  (cytosol)

273. Lysophospholipase L1 (2-acylglycerophosphoglycerol, n-C18:1) (periplasm) (rxn08816), EC 3.1.1.5
   H2O + 1-Acyl-sn-glycero-3-phosphoglycerol octadec-11-enoyl => H+ + Glycerophosphoglycerol + octadecenoate  (cytosol)

274. Lysophospholipase L2 (2-acylglycerophosphotidate, n-C12:0) (rxn08817), EC 3.1.1.5
   H2O + 2-dodecanoyl-sn-glycerol 3-phosphate => H+ + Glycerol-3-phosphate + ddca  (cytosol)

275. Lysophospholipase L2 (2-acylglycerophosphotidate, n-C14:0) (rxn08818), EC 3.1.1.5
   H2O + 2-tetradecanoyl-sn-glycerol 3-phosphate => H+ + Glycerol-3-phosphate + Myristic acid  (cytosol)

276. Lysophospholipase L2 (2-acylglycerophosphotidate, n-C14:1) (rxn08819), EC 3.1.1.5
   H2O + 2-tetradec-7-enoyl-sn-glycerol 3-phosphate => H+ + Glycerol-3-phosphate + tetradecenoate  (cytosol)

277. Lysophospholipase L2 (2-acylglycerophosphotidate, n-C16:0) (rxn08820), EC 3.1.1.5
   H2O + 2-hexadecanoyl-sn-glycerol 3-phosphate => H+ + Glycerol-3-phosphate + Palmitate  (cytosol)

278. Lysophospholipase L2 (2-acylglycerophosphotidate, n-C16:1) (rxn08821), EC 3.1.1.5
   H2O + 2-hexadec-9-enoyl-sn-glycerol 3-phosphate => H+ + Glycerol-3-phosphate + hexadecenoate  (cytosol)

279. Lysophospholipase L2 (2-acylglycerophosphotidate, n-C18:0) (rxn08822), EC 3.1.1.5
   H2O + 2-octadecanoyl-sn-glycerol 3-phosphate => H+ + Glycerol-3-phosphate + ocdca  (cytosol)

280. Lysophospholipase L2 (2-acylglycerophosphotidate, n-C18:1) (rxn08823), EC 3.1.1.5
   H2O + 2-octadec-11-enoyl-sn-glycerol 3-phosphate => H+ + Glycerol-3-phosphate + octadecenoate  (cytosol)

281. Lysophospholipase L2 (2-acylglycerophosphoethanolamine, n-C12:0) (rxn08838), EC 3.1.1.5
   H2O + 2-Acyl-sn-glycero-3-phosphoethanolamine dodecanoyl => H+ + Glycerophosphoethanolamine + ddca  (cytosol)

282. Lysophospholipase L2 (2-acylglycerophosphoethanolamine, n-C14:0) (rxn08839), EC 3.1.1.5
   H2O + 2-Acyl-sn-glycero-3-phosphoethanolamine tetradecanoyl => H+ + Glycerophosphoethanolamine + Myristic acid  (cytosol)

283. Lysophospholipase L2 (2-acylglycerophosphoethanolamine, n-C14:1) (rxn08840), EC 3.1.1.5
   H2O + 2-Acyl-sn-glycero-3-phosphoethanolamine tetradec-7-enoyl => H+ + Glycerophosphoethanolamine + tetradecenoate  (cytosol)

284. Lysophospholipase L2 (2-acylglycerophosphoethanolamine, n-C16:0) (rxn08841), EC 3.1.1.5
   H2O + 2-Acyl-sn-glycero-3-phosphoethanolamine (n-C16:0) => H+ + Palmitate + Glycerophosphoethanolamine  (cytosol)

285. Lysophospholipase L2 (2-acylglycerophosphoethanolamine, n-C16:1) (rxn08842), EC 3.1.1.5
   H2O + 2-Acyl-sn-glycero-3-phosphoethanolamine hexadec-9-enoyl => H+ + Glycerophosphoethanolamine + hexadecenoate  (cytosol)

286. Lysophospholipase L2 (2-acylglycerophosphoethanolamine, n-C18:0) (rxn08843), EC 3.1.1.5
   H2O + 2-Acyl-sn-glycero-3-phosphoethanolamine (n-C18:0) => H+ + Glycerophosphoethanolamine + ocdca  (cytosol)

287. Lysophospholipase L2 (2-acylglycerophosphoethanolamine, n-C18:1) (rxn08844), EC 3.1.1.5
   H2O + 2-Acyl-sn-glycero-3-phosphoethanolamine octadec-11-enoyl => H+ + Glycerophosphoethanolamine + octadecenoate  (cytosol)

288. Lysophospholipase L2 (2-acylglycerophosphoglycerol, n-C12:0) (rxn08845), EC 3.1.1.5
   H2O + 2-Acyl-sn-glycero-3-phosphoglycerol dodecanoyl => H+ + ddca + Glycerophosphoglycerol  (cytosol)

289. Lysophospholipase L2 (2-acylglycerophosphoglycerol, n-C14:0) (rxn08846), EC 3.1.1.5
   H2O + 2-Acyl-sn-glycero-3-phosphoglycerol tetradecanoyl => H+ + Glycerophosphoglycerol + Myristic acid  (cytosol)

290. Lysophospholipase L2 (2-acylglycerophosphoglycerol, n-C14:1) (rxn08847), EC 3.1.1.5
   H2O + 2-Acyl-sn-glycero-3-phosphoglycerol tetradec-7-enoyl => H+ + Glycerophosphoglycerol + tetradecenoate  (cytosol)

291. Lysophospholipase L2 (2-acylglycerophosphoglycerol, n-C16:0) (rxn08848), EC 3.1.1.5
   H2O + 2-Acyl-sn-glycero-3-phosphoglycerol hexadecanoyl => H+ + Palmitate + Glycerophosphoglycerol  (cytosol)

292. Lysophospholipase L2 (2-acylglycerophosphoglycerol, n-C16:1) (rxn08849), EC 3.1.1.5
   H2O + 2-Acyl-sn-glycero-3-phosphoglycerol hexadec-9-enoyl => H+ + Glycerophosphoglycerol + hexadecenoate  (cytosol)

293. Lysophospholipase L2 (2-acylglycerophosphoglycerol, n-C18:0) (rxn08850), EC 3.1.1.5
   H2O + 2-Acyl-sn-glycero-3-phosphoglycerol octadecanoyl => H+ + ocdca + Glycerophosphoglycerol  (cytosol)

294. Lysophospholipase L2 (2-acylglycerophosphoglycerol, n-C18:1) (rxn08851), EC 3.1.1.5
   H2O + 2-Acyl-sn-glycero-3-phosphoglycerol octadec-11-enoyl => H+ + Glycerophosphoglycerol + octadecenoate  (cytosol)

295. murein L,D-carboxypeptidase (murein5px4p) (periplasm) (rxn08926), EC 3.4.17.13
   H2O + two disacharide linked murein units, pentapeptide crosslinked tetrapeptide (A2pm->D-ala) (middle of chain) <=> Ala-Ala + two disacharide linked murein units, tripeptide crosslinked tetrapeptide (A2pm->D-ala) (middle of chain)  (cytosol)

296. murein L,D-carboxypeptidase (murein5p5p) (periplasm) (rxn08928), EC 3.4.17.13
   H2O + two linked disacharide pentapeptide murein units (uncrosslinked, middle of chain) <=> Ala-Ala + two linked disacharide pentapeptide and tripeptide murein units (uncrosslinked, middle of chain)  (cytosol)

297. murein L,D-carboxypeptidase (murein5px3p) (periplasm) (rxn08930), EC 3.4.17.13
   H2O + two disacharide linked murein units, pentapeptide corsslinked tripeptide (A2pm->A2pm) (middle of chain) <=> Ala-Ala + two disacharide linked murein units, tripeptide crosslinked tripeptide (A2pm->A2pm) (middle of chain)  (cytosol)

298. 5'-nucleotidase (dIMP) (rxn09010), EC 3.1.3.5
   H2O + dIMP => Phosphate + H+ + Deoxyinosine  (cytosol)

299. Nucleoside triphosphate tripolyhydrolase (rxn09016), EC 3.1.5.1
   H2O + GTP => H+ + Guanosine + Triphosphate  (cytosol)

300. phosphoadenylyl-sulfate reductase (glutaredoxin) (rxn09069), EC 1.8.4.8
   3-phosphoadenylylsulfate + glutaredoxin (reduced) => Adenosine 3-5-bisphosphate + Sulfite + glutaredoxin (oxidized)  (cytosol)

301. Adenosine 3',5'-bisphosphate 3'(2')-phosphohydrolase (rxn00137), EC 3.1.3.7
   H2O + Adenosine 3-5-bisphosphate => Phosphate + AMP + H+  (cytosol)

302. polyphosphate kinase (rxn09176), EC 2.7.4.1
   ATP + Phosphate + H+ <=> ADP + PPi  (cytosol)

303. L-sorbitol dehydrogenase (L-sorbose-producing) (rxn09395), EC 1.1.1.14
   NADH + H+ + L-Sorbose => NAD + D-Gulitol  (cytosol)

304. 1,4-alpha-glucan branching enzyme (rxn09399), EC 2.4.1.18
   Amylose <=> Glycogen  (cytosol)

305. cpd00155 phosphorylase (rxn05740), EC 2.4.1.1
   Phosphate + H+ + Glycogen <=> Glucose-1-phosphate + glycogen(n-1)  (cytosol)

306. glycogen phosphorylase (rxn10363), EC 2.4.1.1
   Phosphate + H+ + branching glycogen <=> Glucose-1-phosphate + glycogen(n-1)branch  (cytosol)

307. glycogen synthase (ADPGlc) (rxn08615), EC 2.4.1.21
   ADPglucose + glycogen(n-1) <=> ADP + Glycogen  (cytosol)

308. 1,4-alpha-glucan branching enzyme (glycogen -> bglycogen) (rxn08605), EC 2.4.1.18
   Glycogen <=> branching glycogen  (cytosol)

309. glycogen synthase (UDPGlc) (rxn09398), EC 2.4.1.11
   UDP-glucose + glycogen(n-1) <=> UDP + Glycogen  (cytosol)

310. fatty-acid--CoA ligase (n-C26:0), peroxisomal (rxn09445), EC 6.2.1.3
   ATP + CoA + H+ + hexacosanoate => PPi + AMP + Hexacosanoyl-CoA  (cytosol)

311. fatty-acid--CoA ligase (n-C24:0), peroxisomal (rxn09446), EC 6.2.1.3
   ATP + CoA + H+ + tetracosanoate => PPi + AMP + Lignoceroyl-CoA  (cytosol)

312. fatty-acyl-ACP hydrolase (rxn09454), EC 3.1.2.14
   H2O + Octadecynoyl-ACP => H+ + ACP + octadecynoate  (cytosol)

313. fatty-acid--CoA ligase (octadecynoate) (rxn09447), EC 6.2.1.3
   ATP + CoA + H+ + octadecynoate => PPi + AMP + Octadecynoyl-CoA  (cytosol)

314. fatty-acyl-ACP hydrolase (rxn09455), EC 3.1.2.14
   H2O + Octadecenoyl-ACP => H+ + ACP + octadecenoate  (cytosol)

315. biotin synthase (rxn09531), EC 2.8.1.6
   S + Dethiobiotin => 2 H+ + BIOT  (cytosol)

316. 4-amino-5-hydroxymethyl-2-methylpyrimidine synthetase (rxn09633)
   AIR => Phosphate + Glycolaldehyde + Toxopyrimidine  (cytosol)

317. cytosine 5-methyltransferase (rxn09888), EC 2.1.1.37
   S-Adenosyl-L-methionine + Cytosine => S-Adenosyl-homocysteine + H+ + 5-Methylcytosine  (cytosol)

318. dihydroxy-acid dehydratase (2,3-dihydroxy-3-methylpentanoate) (rxn09889), EC 4.2.1.9
   2,3-Dihydroxy-3-methylvalerate => H2O + (R)-2-Oxo-3-methylpentanoate  (cytosol)

319. alpha-N-arabinofuranosidase (rxn09988), EC 3.2.1.55
   2 H2O + Arabinan <=> 3 L-Arabinose  (cytosol)

320. 3-phytase (rxn09991), EC 3.1.3.8
   H2O + Phytate => Phosphate + H+ + Inositol 1,3,4,5,6-pentakisphosphate  (cytosol)

321. xylan 1,4-beta-xylosidase (rxn09995), EC 3.2.1.37
   H2O + 1,4-beta-D-Xylan <=> Xylose  (cytosol)

322. fatty-acid--CoA ligase (Iso-C16:1) (rxn10019), EC 6.2.1.3
   ATP + CoA + Fatty acid (Iso-C16:1) => PPi + AMP + Iso-C16:1 CoA  (cytosol)

323. fatty-acid--CoA ligase (anteiso-C17:1) (rxn10020), EC 6.2.1.3
   ATP + CoA + Fatty acid (Anteiso-C17:1) => PPi + AMP + Anteiso-C17:1 CoA  (cytosol)

324. fatty-acid--CoA ligase (Iso-C17:1) (rxn10021), EC 6.2.1.3
   ATP + CoA + Fatty acid (Iso-C17:1) => PPi + AMP + Iso-C17:1 CoA  (cytosol)

325. dCMP deaminase (CMP) (rxn10054), EC 3.5.4.12
   H2O + CMP + H+ => NH3 + UMP  (cytosol)

326. NAD kinase (GTP) (rxn10056), EC 2.7.1.23
   NAD + GTP => NADP + GDP  (cytosol)

327. NAD kinase (dGTP) (rxn10058), EC 2.7.1.23
   NAD + dGTP => NADP + dGDP  (cytosol)

328. NAD kinase (dTTP) (rxn10060), EC 2.7.1.23
   NAD + TTP => NADP + dTDP  (cytosol)

329. CDP-glycerol:poly(glycerophosphate) glycerophosphotransferase (rxn10192), EC 2.7.8.12
   45 CDPglycerol + N-Acetyl-beta-D-mannosaminyl-1,4-N-acetyl-D- glucosaminyldiphosphoundecaprenol => 45 CMP + Prenol-45n teichoic acid  (cytosol)

330. Poly(glycerol-phosphate) alpha-glucosyltransferase (rxn10193), EC 2.4.1.52
   45 UDP-glucose + Prenol-45n teichoic acid => 45 UDP + Prenol-45n teichoic acid-glucose substituted  (cytosol)

331. isoheptadecanoyl-phosphatidylserine decarboxylase (rxn10232), EC 4.1.1.65
   CO2 + Diisoheptadecanoylphosphatidylethanolamine => 2 H+ + Diisoheptadecanoylphosphatidylserine  (cytosol)

332. anteisoheptadecanoyl-phosphatidylserine decarboxylase (rxn10233), EC 4.1.1.65
   CO2 + Dianteisoheptadecanoylphosphatidylethanolamine => 2 H+ + Dianteisoheptadecanoylphosphatidylserine  (cytosol)

333. isotetradecanoyl-phosphatidylserine decarboxylase (rxn10234), EC 4.1.1.65
   CO2 + Diisotetradecanoylphosphatidylethanolamine => 2 H+ + Diisotetradecanoylphosphatidylserine  (cytosol)

334. isopentadecanoyl-phosphatidylserine decarboxylase (rxn10235), EC 4.1.1.65
   CO2 + Diisopentadecanoylphosphatidylethanolamine => 2 H+ + Diisopentadecanoylphosphatidylserine  (cytosol)

335. anteisopentadecanoyl-phosphatidylserine decarboxylase (rxn10236), EC 4.1.1.65
   CO2 + Dianteisopentadecanoylphosphatidylethanolamine => 2 H+ + Dianteisopentadecanoylphosphatidylserine  (cytosol)

336. isohexadecanoyl-phosphatidylserine decarboxylase (rxn10237), EC 4.1.1.65
   CO2 + Diisohexadecanoylphosphatidylethanolamine => 2 H+ + Diisohexadecanoylphosphatidylserine  (cytosol)

337. isoheptadecanoyl-Diacylglycerol kinase (rxn10253), EC 2.7.1.107
   ATP + 1,2-Diisoheptadecanoyl-sn-glycerol => ADP + 1,2-diisoheptadecanoyl-sn-glycerol 3-phosphate  (cytosol)

338. anteisoheptadecanoyl-Diacylglycerol kinase (rxn10254), EC 2.7.1.107
   ATP + 1,2-Dianteisoheptadecanoyl-sn-glycerol => ADP + 1,2-dianteisoheptadecanoyl-sn-glycerol 3-phosphate  (cytosol)

339. isotetradecanoyl-Diacylglycerol kinase (rxn10255), EC 2.7.1.107
   ATP + 1,2-Diisotetradecanoyl-sn-glycerol => ADP + 1,2-diisotetradecanoyl-sn-glycerol 3-phosphate  (cytosol)

340. isopentadecanoyl-Diacylglycerol kinase (rxn10256), EC 2.7.1.107
   ATP + 1,2-Diisopentadecanoyl-sn-glycerol => ADP + 1,2-diisopentadecanoyl-sn-glycerol 3-phosphate  (cytosol)

341. anteisopentadecanoyl-Diacylglycerol kinase (rxn10257), EC 2.7.1.107
   ATP + 1,2-Dianteisopentadecanoyl-sn-glycerol => ADP + 1,2-dianteisopentadecanoyl-sn-glycerol 3-phosphate  (cytosol)

342. isohexadecanoyl-Diacylglycerol kinase (rxn10258), EC 2.7.1.107
   ATP + 1,2-Diisohexadecanoyl-sn-glycerol => ADP + 1,2-diisohexadecanoyl-sn-glycerol 3-phosphate  (cytosol)

343. palmitoyl-lipoteichoic acid synthesis (n=24), linked, unsubstituted (rxn10289), EC 2.7.8.12
   24 CDPglycerol + Diglucosyl-1,2 dipalmitoylglycerol => 24 CMP + Palmitoyllipoteichoic acid (n=24), linked, unsubstituted  (cytosol)

344. palmitoyl-lipoteichoic acid synthesis (n=24), linked, glucose substituted (rxn10298), EC 2.4.1.52
   24 UDP-glucose + Palmitoyllipoteichoic acid (n=24), linked, unsubstituted => 24 UDP + Palmitoyllipoteichoic acid (n=24), linked, glucose substituted  (cytosol)

345. myristoyl-lipoteichoic acid synthesis (n=24), linked, unsubstituted (rxn10290), EC 2.7.8.12
   24 CDPglycerol + Diglucosyl-1,2 dimyristoylglycerol => 24 CMP + Myristoyllipoteichoic acid (n=24), linked, unsubstituted  (cytosol)

346. myristoyl-lipoteichoic acid synthesis (n=24), linked, glucose substituted (rxn10299), EC 2.4.1.52
   24 UDP-glucose + Myristoyllipoteichoic acid (n=24), linked, unsubstituted => 24 UDP + Myristoyllipoteichoic acid (n=24), linked, glucose substituted  (cytosol)

347. stearoyl-lipoteichoic acid synthesis (n=24), linked, unsubstituted (rxn10291), EC 2.7.8.12
   24 CDPglycerol + Diglucosyl-1,2 distearoylglycerol => 24 CMP + Stearoyllipoteichoic acid (n=24), linked, unsubstituted  (cytosol)

348. stearoyl-lipoteichoic acid synthesis (n=24), linked, glucose substituted (rxn10300), EC 2.4.1.52
   24 UDP-glucose + Stearoyllipoteichoic acid (n=24), linked, unsubstituted => 24 UDP + Stearoyllipoteichoic acid (n=24), linked, glucose substituted  (cytosol)

349. isoheptadecanoyl-lipoteichoic acid synthesis (n=24), linked, unsubstituted (rxn10292), EC 2.7.8.12
   24 CDPglycerol + Diglucosyl-1,2 diisoheptadecanoylglycerol => 24 CMP + Isoheptadecanoyllipoteichoic acid (n=24), linked, unsubstituted  (cytosol)

350. isoheptadecanoyl-lipoteichoic acid synthesis (n=24), linked, glucose substituted (rxn10301), EC 2.4.1.52
   24 UDP-glucose + Isoheptadecanoyllipoteichoic acid (n=24), linked, unsubstituted => 24 UDP + Isoheptadecanoyllipoteichoic acid (n=24), linked, glucose substituted  (cytosol)

351. anteisoheptadecanoyl-lipoteichoic acid synthesis (n=24), linked, unsubstituted (rxn10293), EC 2.7.8.12
   24 CDPglycerol + Diglucosyl-1,2 dianteisoheptadecanoylglycerol => 24 CMP + Anteisoheptadecanoyllipoteichoic acid (n=24), linked, unsubstituted  (cytosol)

352. anteisoheptadecanoyl-lipoteichoic acid synthesis (n=24), linked, glucose substituted (rxn10302), EC 2.4.1.52
   24 UDP-glucose + Anteisoheptadecanoyllipoteichoic acid (n=24), linked, unsubstituted => 24 UDP + Anteisoheptadecanoyllipoteichoic acid (n=24), linked, glucose substituted  (cytosol)

353. isotetradecanoyl-lipoteichoic acid synthesis (n=24), linked, unsubstituted (rxn10294), EC 2.7.8.12
   24 CDPglycerol + Diglucosyl-1,2 diisotetradecanoylglycerol => 24 CMP + Isotetradecanoyllipoteichoic acid (n=24), linked, unsubstituted  (cytosol)

354. isotetradecanoyl-lipoteichoic acid synthesis (n=24), linked, glucose substituted (rxn10303), EC 2.4.1.52
   24 UDP-glucose + Isotetradecanoyllipoteichoic acid (n=24), linked, unsubstituted => 24 UDP + Isotetradecanoyllipoteichoic acid (n=24), linked, glucose substituted  (cytosol)

355. isopentadecanoyl-lipoteichoic acid synthesis (n=24), linked, unsubstituted (rxn10295), EC 2.7.8.12
   24 CDPglycerol + Diglucosyl-1,2 diisopentadecanoylglycerol => 24 CMP + Isopentadecanoyllipoteichoic acid (n=24), linked, unsubstituted  (cytosol)

356. isopentadecanoyl-lipoteichoic acid synthesis (n=24), linked, glucose substituted (rxn10304), EC 2.4.1.52
   24 UDP-glucose + Isopentadecanoyllipoteichoic acid (n=24), linked, unsubstituted => 24 UDP + Isopentadecanoyllipoteichoic acid (n=24), linked, glucose substituted  (cytosol)

357. anteisopentadecanoyl-lipoteichoic acid synthesis (n=24), linked, unsubstituted (rxn10296), EC 2.7.8.12
   24 CDPglycerol + Diglucosyl-1,2 dianteisopentadecanoylglycerol => 24 CMP + Anteisopentadecanoyllipoteichoic acid (n=24), linked, unsubstituted  (cytosol)

358. anteisopentadecanoyl-lipoteichoic acid synthesis (n=24), linked, glucose substituted (rxn10305), EC 2.4.1.52
   24 UDP-glucose + Anteisopentadecanoyllipoteichoic acid (n=24), linked, unsubstituted => 24 UDP + Anteisopentadecanoyllipoteichoic acid (n=24), linked, glucose substituted  (cytosol)

359. isohexadecanoyl-lipoteichoic acid synthesis (n=24), linked, unsubstituted (rxn10297), EC 2.7.8.12
   24 CDPglycerol + Diglucosyl-1,2 diisohexadecanoylglycerol => 24 CMP + Isohexadecanoyllipoteichoic acid (n=24), linked, unsubstituted  (cytosol)

360. isohexadecanoyl-lipoteichoic acid synthesis (n=24), linked, glucose substituted (rxn10306), EC 2.4.1.52
   24 UDP-glucose + Isohexadecanoyllipoteichoic acid (n=24), linked, unsubstituted => 24 UDP + Isohexadecanoyllipoteichoic acid (n=24), linked, glucose substituted  (cytosol)

361. fatty-acid--CoA ligase (Iso-C14:0) (rxn10404), EC 6.2.1.3
   ATP + CoA + H+ + fa1 => PPi + AMP + Iso-C14:0 CoA  (cytosol)

362. fatty-acid--CoA ligase (anteiso-C15:0) (rxn10405), EC 6.2.1.3
   ATP + CoA + H+ + fa4 => PPi + AMP + Anteiso-C15:0 CoA  (cytosol)

363. fatty-acid--CoA ligase (Iso-C15:0) (rxn10406), EC 6.2.1.3
   ATP + CoA + H+ + fa3 => PPi + AMP + Iso-C15:0 CoA  (cytosol)

364. fatty-acid--CoA ligase (Iso-C16:0) (rxn10407), EC 6.2.1.3
   ATP + CoA + H+ + fa6 => PPi + AMP + Iso-C16:0 CoA  (cytosol)

365. fatty-acid--CoA ligase (anteiso-C17:0) (rxn10408), EC 6.2.1.3
   ATP + CoA + H+ + fa12 => PPi + AMP + Anteiso-C17:0 CoA  (cytosol)

366. fatty-acid--CoA ligase (Iso-C17:0) (rxn10409), EC 6.2.1.3
   ATP + CoA + H+ + fa11 => PPi + AMP + Iso-C17:0 CoA  (cytosol)

367. rxn11511, EC 3.5.-.-
   H2O + Fructoselysine 6-phosphate <=> L-Lysine + D-glucose-6-phosphate  (cytosol)

368. S-Adenosyl-L-methionine:tRNA (guanine-N7-)-methyltransferase (rxn11550), EC 2.1.1.33
   S-Adenosyl-L-methionine + tRNA guanine => S-Adenosyl-homocysteine + tRNA containing N7-methylguanine  (cytosol)

369. rxn11599, EC 3.5.2.6
   H2O + Penicillin G => H+ + Benzylpenicilloic acid  (cytosol)

370. ferrochelatase (rxn12218)
   Fe2+ + Protoporphyrin <=> Heme + 2 H+  (cytosol)

371. muconate cycloisomerase (rxn12678), EC 5.5.1.1
   H+ + cis,cis-Muconate <=> mucolactone  (cytosol)

372. adenine phosphoribosyltransferase (rxn12778), EC 2.4.2.7
   PPi + AICAR <=> PRPP + C04051  (cytosol)

373. 3-Hydroxybutyryl-CoA-hydratase (rxn13420)
   H2O + Crotonyl-CoA <=> 3-Hydroxybutyryl-CoA  (cytosol)

374. 3-Hydroxybutyryl-CoA-reductase (rxn13421)
   NAD + 3-Hydroxybutyryl-CoA <=> NADH + H+ + Acetoacetyl-CoA  (cytosol)

375. proline oxidase (rxn13741), EC 1.5.1.2
   L-Proline + Ubiquinone-8 => H+ + 1-Pyrroline-5-carboxylate + Ubiquinol-8  (cytosol)

376. Peptidoglycan subunit synthesis (rxn13936)
   2 Undecaprenyl-diphospho-N-acetylmuramoyl--N-acetylglucosamine-L-ala-D-glu-meso-2-6-diaminopimeloyl-D-ala-D-ala => 2 H+ + 2 Bactoprenyl diphosphate + two linked disacharide pentapeptide murein units (uncrosslinked, middle of chain)  (cytosol)

377. [enzyme]-S-sulfanylcysteine:tRNA-uridine sulfurtransferase(ATP-hydrolysing) (rxn14132), EC 2.8.1.4
   ATP + tRNA uridine + C15812 <=> PPi + AMP + C15811 + tRNA containing s2U  (cytosol)

378. D-gluconate:NADP+ 2-oxidoreductase (rxn14160), EC 1.1.1.215
   NADPH + H+ + 2-Keto-D-gluconic acid => NADP + GLCN  (cytosol)

379. AMP,sulfite:(acceptor) oxidoreductase (rxn03371), EC 1.8.99.2
   AMP + Cytochrome c3+ + Selenite => 2 H+ + Cytochrome c2+ + Adenylylselenate  (cytosol)

380. AMP,sulfite:(acceptor) oxidoreductase (rxn13994), EC 1.8.99.2
   2 Cytochrome c2+ + Adenylylselenate => AMP + 2 Cytochrome c3+ + Selenite  (cytosol)

381. Dolichyl-phosphate-D-mannose:protein O-D-mannosyltransferase (rxn06575), EC 2.4.1.109
   Dolichyl phosphate + O-D-Mannosylprotein => H+ + Protein + Dolichyl phosphate D-mannose  (cytosol)

382. Dolichyl-phosphate-D-mannose:protein O-D-mannosyltransferase (rxn11590), EC 2.4.1.109
   Protein serine + Dolichyl phosphate D-mannose <=> Dolichyl phosphate + O-D-Mannosylprotein  (cytosol)